AGORA2 Bifidobacterium animalis lactis CNCM I 2494: Glycolysis/gluconeogenesis
Organism: Bifidobacterium animalis lactis CNCM I 2494
18 reactions and 18 genes.

1. alcohol dehydrogenase (ethanol) (ALCD2x), EC 1.1.1.1, 1.1.1.71
   Ethanol + NAD+ <-> Acetaldehyde + H+ + NADH  (cytosol)
   Genes: 1042403.6.peg.124 or 1042403.6.peg.392

2. Enolase (ENO), EC 4.2.1.11
   D-Glycerate 2-phosphate <-> H2O + Phosphoenolpyruvate  (cytosol)
   Genes: 1042403.6.peg.1024

3. Pyruvate Kinase (PYK), EC 2.7.1.40
   ADP + H+ + Phosphoenolpyruvate -> ATP + Pyruvate  (cytosol)
   Genes: 1042403.6.peg.990

4. L-Lactate Dehydrogenase (LDH_L), EC 1.1.1.27
   L-lactate + NAD+ <-> H+ + NADH + Pyruvate  (cytosol)
   Genes: 1042403.6.peg.1228 or 1042403.6.peg.333

5. glucose-1-phosphate adenylyltransferase (GLGC), EC 2.7.7.27
   ATP + D-Glucose 1-phosphate + H+ -> ADP alpha-D-glucoside(2-) + Diphosphate  (cytosol)
   Genes: 1042403.6.peg.919

6. Polyphosphate glucokinase (EC 2.7.1.63) (GLKKpppi)
   D-glucose + triphosphate(5-) -> D-Glucose 6-phosphate + H+ + Diphosphate  (cytosol)
   Genes: 1042403.6.peg.709

7. alpha-D-Glucose 6-phosphate ketol-isomerase (G6PI), EC 5.3.1.9
   D-Glucose 6-phosphate <-> beta-D-glucose 6-phosphate  (cytosol)
   Genes: 1042403.6.peg.302

8. beta-D-Glucose 6-phosphate ketol-isomerase (G6PI3), EC 5.3.1.9
   beta-D-glucose 6-phosphate <-> D-Fructose 6-phosphate  (cytosol)
   Genes: 1042403.6.peg.302

9. Phosphofructokinase (PFK), EC 2.7.1.11
   ATP + D-Fructose 6-phosphate -> ADP + D-Fructose 1,6-bisphosphate + H+  (cytosol)

10. Fructose-Bisphosphate Aldolase (FBA), EC 4.1.2.13
   D-Fructose 1,6-bisphosphate <-> Dihydroxyacetone phosphate + Glyceraldehyde 3-phosphate  (cytosol)
   Genes: 1042403.6.peg.128

11. Triose-Phosphate Isomerase (TPI), EC 5.3.1.1
   Dihydroxyacetone phosphate <-> Glyceraldehyde 3-phosphate  (cytosol)
   Genes: 1042403.6.peg.855

12. Glyceraldehyde-3-Phosphate Dehydrogenase (GAPD), EC 1.2.1.12, 1.2.1.59
   Glyceraldehyde 3-phosphate + NAD+ + phosphate <-> 3-Phospho-D-glyceroyl phosphate + H+ + NADH  (cytosol)
   Genes: 1042403.6.peg.1173

13. Phosphoglycerate Kinase (PGK), EC 2.7.2.3
   3-Phospho-D-glycerate + ATP <-> 3-Phospho-D-glyceroyl phosphate + ADP  (cytosol)
   Genes: 1042403.6.peg.856

14. Glucose-6-Phosphate Isomerase (PGI), EC 5.3.1.9
   D-Glucose 6-phosphate <-> D-Fructose 6-phosphate  (cytosol)
   Genes: 1042403.6.peg.302

15. Phosphoglucomutase (PGMT), EC 5.4.2.2, 5.4.2.5, 5.4.2.8
   D-Glucose 1-phosphate <-> D-Glucose 6-phosphate  (cytosol)
   Genes: 1042403.6.peg.1007 or 1042403.6.peg.438

16. Hexokinase (D-Glucose:ATP) (HEX1), EC 2.7.1.1, 2.7.1.2
   ATP + D-glucose -> ADP + D-Glucose 6-phosphate + H+  (cytosol)

17. Phosphofructokinase (PFK_2), EC 2.7.1.11
   ATP + D-Tagatose 6-phosphate -> ADP + H+ + D-Tagatose 1,6-biphosphate  (cytosol)

18. Phosphoglycerate Mutase (PGM), EC 5.4.2.1, 5.4.2.11, 5.4.2.12
   D-Glycerate 2-phosphate <-> 3-Phospho-D-glycerate  (cytosol)
   Genes: 1042403.4.peg.1550 or 1042403.6.peg.458 or 1042403.6.peg.761